Ec_iAF1260_anaerobic_glc10_acetate (desmondlun/MOST): Glycine and Serine Metabolism
Organism: Escherichia coli str. K-12 substr. MG1655
14 reactions and 15 genes.

1. D serine dehydrogenase (DSERDHr)
   NADP+ + D Serine <=> 2 Aminomalonate semialdehyde + H + Nicotinamide adenine dinucleotide phosphate reduced  (cytosol)
   Genes: ydfG [b1539]

2. L serine dehydrogenase (LSERDHr), EC 1.1.1.276
   NADP+ + L Serine <=> 2 Aminomalonate semialdehyde + H + Nicotinamide adenine dinucleotide phosphate reduced  (cytosol)
   Genes: ydfG [b1539]

3. glycerate kinase (GLYCK2), EC 2.7.1.31
   ATP + R Glycerate => D Glycerate 2 phosphate + ADP + H  (cytosol)
   Genes: garK [b3124]

4. N methyltryptophan oxidase (MTRPOX), EC 1.5.3.2
   N Methyltryptophan + H2O + O2 => Formaldehyde + Hydrogen peroxide + L Tryptophan  (cytosol)
   Genes: solA [b1059]

5. phosphoglycerate dehydrogenase (PGCD), EC 1.1.1.95
   3 Phospho D glycerate + NAD+ => 3 Phosphohydroxypyruvate + H + Nicotinamide adenine dinucleotide reduced  (cytosol)
   Genes: serA [b2913]

6. phosphoserine transaminase (PSERT), EC 2.6.1.52
   3 Phosphohydroxypyruvate + L Glutamate => 2 Oxoglutarate + O Phospho L serine  (cytosol)
   Genes: serC [b0907]

7. phosphoserine phosphatase L serine (PSP_L), EC 3.1.3.3
   H2O + O Phospho L serine => Phosphate + L Serine  (cytosol)
   Genes: serB [b4388]

8. glycine hydroxymethyltransferase reversible (GHMT2r), EC 2.1.2.1
   L Serine + 5 6 7 8 Tetrahydrofolate <=> Glycine + H2O + 5 10 Methylenetetrahydrofolate  (cytosol)
   Genes: glyA [b2551]

9. glycine C acetyltransferase (GLYAT), EC 2.3.1.29
   Acetyl CoA + Glycine <=> L 2 Amino 3 oxobutanoate + CoA  (cytosol)
   Genes: kbl [b3617]

10. L serine deaminase (SERD_L), EC 4.3.1.17
   L Serine => Ammonium + Pyruvate  (cytosol)
   Genes: tdcG [b4471] or sdaA [b1814] or sdaB [b2797] or tnaA [b3708]

11. phospho L serine phosphatase periplasmic (PSP_Lpp), EC 3.1.3.3
   H2O + O Phospho L serine => Phosphate + L Serine  (periplasm)
   Genes: aphA [b4055]

12. sarcosine oxidase (SARCOX), EC 1.5.3.1
   H2O + O2 + Sarcosine => Formaldehyde + Glycine + Hydrogen peroxide  (cytosol)
   Genes: solA [b1059]

13. D serine deaminase (SERD_D), EC 4.3.1.18
   D Serine => Ammonium + Pyruvate  (cytosol)
   Genes: dsdA [b2366]

14. L threonine dehydrogenase (THRD), EC 1.1.1.103
   NAD+ + L Threonine => L 2 Amino 3 oxobutanoate + H + Nicotinamide adenine dinucleotide reduced  (cytosol)
   Genes: tdh [b3616]

Genes: ydfG, glyA, kbl, garK, solA, serA, serC, serB, aphA, dsdA, tdcG, sdaA, sdaB, tnaA, tdh